Alginate biosynthesis in an organism or community that the file does not name
Subsystem of SRR9206259.asm1 (Gibbons-Lab/2021_microbiome_course_data), a genome-scale metabolic model of an organism or community that the file does not name. It holds 4 reactions and 2 genes.
The model file names no subsystems; reactions are grouped by the subsystem or pathway that their identifiers have in BiGG, VMH, KEGG or MetaCyc, so a group may be only a fragment of its pathway.

1. GDP mannose 6 dehydrogenase
   GDP-D-mannose + H2O + 2 NAD+ → GDP D mannuronate + 3 H+ + 2 NADH  (cytosol)
   Genes: k141_61_50

2. Prealginate biosynthesis from KT2440
   5 GDP D mannuronate [cytosol] + H2O [cytosol] → 5 GDP [cytosol] + 5 H+ [periplasm] + Prealginate KT2440 beta 1 4 linked copolymers of beta D mannuronic acid 5 units [periplasm]

3. O Acetylation of Alginate  5 units   acetyl coa dependent
   5 Acetyl-CoA [cytosol] + Prealginate KT2440 beta 1 4 linked copolymers of beta D mannuronic acid 5 units [periplasm] → Alginate 5 units of D mannuronate completelly acetylated [periplasm] + 5 CoA [cytosol]
   Genes: k141_77_95

4. Alginate secretion  AlgE dependent
   Alginate 5 units of D mannuronate completelly acetylated [periplasm] → Alginate 5 units of D mannuronate completelly acetylated [extracellular space]